Reactions with no subsystem in an organism or community that the file does not name (part 2 of 2)
Subsystem of FNEB6-bin-6 (celawson87/reverseEcology), a genome-scale metabolic model of an organism or community that the file does not name. It holds 306 reactions and 190 genes.

162. 1-tetradec-7-enoyl-sn-glycerol 3-phosphate O-acyltransferase (n-C14:1), EC 2.3.1.51
   Tetradecenoyl-ACP + 1-tetradec-7-enoyl-sn-glycerol 3-phosphate => ACP + 1,2-ditetradec-7-enoyl-sn-glycerol 3-phosphate  (cytosol)
   Genes: FNEB6-bin-6_CDS_5179 or FNEB6-bin-6_CDS_5933 or FNEB6-bin-6_CDS_7418

163. glycerol 3 phosphate acyl coa acyltransferase 16 0, EC 2.3.1.15
   H+ + Glycerol-3-phosphate + Palmitoyl-CoA => CoA + 1-hexadecanoyl-sn-glycerol 3-phosphate  (cytosol)
   Genes: FNEB6-bin-6_CDS_7053

164. 1-hexadecanoyl-sn-glycerol 3-phosphate O-acyltransferase (n-C16:0), EC 2.3.1.51
   Palmitoyl-ACP + 1-hexadecanoyl-sn-glycerol 3-phosphate => ACP + 1,2-dihexadecanoyl-sn-glycerol 3-phosphate  (cytosol)
   Genes: FNEB6-bin-6_CDS_5179 or FNEB6-bin-6_CDS_7418 or FNEB6-bin-6_CDS_5933

165. diacylglycerol kinase (n-C16:0), EC 2.7.1.107
   ATP + 1,2-Diacyl-sn-glycerol dihexadecanoyl <=> ADP + 1,2-dihexadecanoyl-sn-glycerol 3-phosphate  (cytosol)
   Genes: FNEB6-bin-6_CDS_7264

166. CDP-diacylglycerol synthetase (n-C16:0), EC 2.7.7.41
   CTP + 1,2-dihexadecanoyl-sn-glycerol 3-phosphate <=> PPi + H+ + CDP-1,2-dihexadecanoylglycerol  (cytosol)
   Genes: FNEB6-bin-6_CDS_5195

167. Phosphatidylserine syntase (n-C16:0), EC 2.7.8.8
   L-Serine + CDP-1,2-dihexadecanoylglycerol => CMP + 2 H+ + phosphatidylserine dihexadecanoyl  (cytosol)
   Genes: FNEB6-bin-6_CDS_5524

168. Phosphatidylserine decarboxylase (n-C16:0), EC 4.1.1.65
   2 H+ + phosphatidylserine dihexadecanoyl <=> CO2 + phosphatidylethanolamine dihexadecanoyl  (cytosol)
   Genes: FNEB6-bin-6_CDS_5668

169. palmitoyl-1-acylglycerol-3-phosphate O-acyltransferase, EC 2.3.1.51
   Palmitoyl-CoA + 1-hexadecanoyl-sn-glycerol 3-phosphate => CoA + 1,2-dihexadecanoyl-sn-glycerol 3-phosphate  (cytosol)
   Genes: FNEB6-bin-6_CDS_5179 or FNEB6-bin-6_CDS_5933 or FNEB6-bin-6_CDS_7418

170. glycerol-3-phosphate acyltransferase (C16:1), EC 2.3.1.15
   H+ + Glycerol-3-phosphate + Hexadecenoyl-ACP => ACP + 1-hexadec-9-enoyl-sn-glycerol 3-phosphate  (cytosol)
   Genes: FNEB6-bin-6_CDS_7053

171. 1-hexadec-7-enoyl-sn-glycerol 3-phosphate O-acyltransferase (n-C16:1), EC 2.3.1.51
   Hexadecenoyl-ACP + 1-hexadec-9-enoyl-sn-glycerol 3-phosphate => ACP + 1,2-dihexadec-9-enoyl-sn-glycerol 3-phosphate  (cytosol)
   Genes: FNEB6-bin-6_CDS_7418 or FNEB6-bin-6_CDS_5933 or FNEB6-bin-6_CDS_5179

172. CDP-diacylglycerol synthetase (n-C16:1), EC 2.7.7.41
   CTP + 1,2-dihexadec-9-enoyl-sn-glycerol 3-phosphate <=> PPi + H+ + CDP-1,2-dihexadec-9-enoylglycerol  (cytosol)
   Genes: FNEB6-bin-6_CDS_5195

173. Phosphatidylserine syntase (n-C16:1), EC 2.7.8.8
   L-Serine + CDP-1,2-dihexadec-9-enoylglycerol => CMP + 2 H+ + phosphatidylserine dihexadec-9-enoyl  (cytosol)
   Genes: FNEB6-bin-6_CDS_5524

174. Phosphatidylserine decarboxylase (n-C16:1), EC 4.1.1.65
   2 H+ + phosphatidylserine dihexadec-9-enoyl <=> CO2 + phosphatidylethanolamine dihexadec-9enoyl  (cytosol)
   Genes: FNEB6-bin-6_CDS_5668

175. diacylglycerol kinase (n-C16:1), EC 2.7.1.107
   ATP + 1,2-Diacyl-sn-glycerol dihexadec-9-enoyl <=> ADP + 1,2-dihexadec-9-enoyl-sn-glycerol 3-phosphate  (cytosol)
   Genes: FNEB6-bin-6_CDS_7264

176. glycerol-3-phosphate acyltransferase (C16:0), EC 2.3.1.15
   H+ + Glycerol-3-phosphate + Palmitoyl-ACP => ACP + 1-hexadecanoyl-sn-glycerol 3-phosphate  (cytosol)
   Genes: FNEB6-bin-6_CDS_7053

177. NADH:4-nitroquinoline-N-oxide oxidoreductase, EC 1.7.1.9
   2 NADH + 2 H+ + 4-Nitroquinoline 1-oxide <=> H2O + 2 NAD + 4-Hydroxyaminoquinoline N-oxide  (cytosol)
   Genes: FNEB6-bin-6_CDS_8096

178. NADPH:4-nitroquinoline-N-oxide oxidoreductase, EC 1.7.1.9
   2 NADPH + 2 H+ + 4-Nitroquinoline 1-oxide <=> H2O + 2 NADP + 4-Hydroxyaminoquinoline N-oxide  (cytosol)
   Genes: FNEB6-bin-6_CDS_8096

179. 12-methyl-trans-tetra-dec-2-enoyl-ACP:NAD+ oxidoreductase (A-specific), EC 1.3.1.0
   NADH + H+ + 12-methyl-trans-tetra-dec-2-enoyl-ACP => NAD + 12-methyl-tetra-decanoyl-ACP  (cytosol)
   Genes: FNEB6-bin-6_CDS_5144

180. 12-methyl-tetra-decanoyl-ACP:malonyl-[acyl-carrier-protein] C-acyltransferase (decarboxylating), EC 2.3.1.0
   H+ + Malonyl-acyl-carrierprotein- + 12-methyl-tetra-decanoyl-ACP => CO2 + ACP + 14-methyl-3-oxo-hexa-decanoyl-ACP  (cytosol)
   Genes: (FNEB6-bin-6_CDS_7430 or FNEB6-bin-6_CDS_7624 or FNEB6-bin-6_CDS_5082 or FNEB6-bin-6_CDS_7425) and (FNEB6-bin-6_CDS_7123 or FNEB6-bin-6_CDS_7064)

181. 14-methyl-3-oxo-hexa-decanoyl-ACP:NADP+ oxidoreductase, EC 1.1.1.0
   NADPH + H+ + 14-methyl-3-oxo-hexa-decanoyl-ACP <=> NADP + 14-methyl-3-hydroxy-hexa-decanoyl-ACP  (cytosol)
   Genes: FNEB6-bin-6_CDS_4865 or FNEB6-bin-6_CDS_7436 or FNEB6-bin-6_CDS_7427 or FNEB6-bin-6_CDS_8137 or FNEB6-bin-6_CDS_8203 or FNEB6-bin-6_CDS_5417 or FNEB6-bin-6_CDS_7670 or FNEB6-bin-6_CDS_5706 or FNEB6-bin-6_CDS_8123 or FNEB6-bin-6_CDS_7424 or FNEB6-bin-6_CDS_6382 or FNEB6-bin-6_CDS_8101

182. 2C methyl D erythritol 2 4 cyclodiphosphate dehydratase
   NADH + H+ + 2-C-methyl-D-erythritol2-4-cyclodiphosphate => H2O + NAD + 1-Hydroxy-2-methyl-2-butenyl 4-diphosphate  (cytosol)
   Genes: FNEB6-bin-6_CDS_6716

183. rxn02687, EC 1.1.1.379, 1.2.1.-
   NAD + (R)-Mandelate <=> NADH + H+ + Benzoylformate  (cytosol)
   Genes: FNEB6-bin-6_CDS_6342

184. reduced riboflavin NAD oxidoreductase, EC 1.5.1.30, 1.5.1.41
   NADH + 2 H+ + Riboflavin <=> NAD + Reduced riboflavin  (cytosol)
   Genes: FNEB6-bin-6_CDS_5862

185. NAD kinase (dTTP), EC 2.7.1.23
   NAD + TTP <=> NADP + H+ + dTDP  (cytosol)
   Genes: FNEB6-bin-6_CDS_6490

186. palmitoyl-lipoteichoic acid synthesis (n=24), linked, N-acetylglucosamine substituted, EC 2.7.8.-
   24 UDP-N-acetylglucosamine + Palmitoyllipoteichoic acid (n=24), linked, unsubstituted <=> 24 UDP + Palmitoyllipoteichoic acid (n=24), linked, N-acetyl-D-glucosamine  (cytosol)
   Genes: FNEB6-bin-6_CDS_6911 or FNEB6-bin-6_CDS_6095

187. methionyl_aminopeptidase
   H2O + gly-pro-L => Glycine + L-Proline  (cytosol)
   Genes: FNEB6-bin-6_CDS_5776 or FNEB6-bin-6_CDS_5213

188. (S)-2-methylbutanoyl-CoA:oxygen 2,3-oxidoreductase, EC 1.3.99.2
   O2 + 2 2-Methylbutyryl-CoA => 2 H2O + 2 Tiglyl-CoA  (cytosol)
   Genes: FNEB6-bin-6_CDS_6390 or (FNEB6-bin-6_CDS_7937 or FNEB6-bin-6_CDS_6555 or FNEB6-bin-6_CDS_6321)

189. FACOAL150(anteiso), EC 6.2.1.3
   ATP + CoA + fa4 => PPi + AMP + fa4coa  (cytosol)
   Genes: FNEB6-bin-6_CDS_6889 or FNEB6-bin-6_CDS_6352

190. lactate_oxidation, EC 1.1.2.3
   L-Lactate + Ubiquinone-8 => Pyruvate + Ubiquinol-8  (cytosol)
   Genes: FNEB6-bin-6_CDS_5749

191. anteisopentadecanoyl-lipoteichoic acid synthesis (n=24), linked, N-acetylglucosamine substituted, EC 2.7.8.-
   24 UDP-N-acetylglucosamine + Anteisopentadecanoyllipoteichoic acid (n=24), linked, unsubstituted <=> 24 UDP + Anteisopentadecanoyllipoteichoic acid (n=24), linked, N-acetyl-D-glucosamine  (cytosol)
   Genes: FNEB6-bin-6_CDS_6911 or FNEB6-bin-6_CDS_6095

192. Biuret amidohydrolase, EC 3.5.1.84
   H2O + H+ + Biuret <=> CO2 + NH3 + Urea  (cytosol)
   Genes: FNEB6-bin-6_CDS_6022

193. 8-methyl-trans-dec-2-enoyl-ACP:NAD+ oxidoreductase (A-specific), EC 1.3.1.0
   NADH + H+ + 8-methyl-trans-dec-2-enoyl-ACP => NAD + 8-methyl-decanoyl-ACP  (cytosol)
   Genes: FNEB6-bin-6_CDS_5144

194. 8-methyl-decanoyl-ACP:malonyl-[acyl-carrier-protein] C-acyltransferase (decarboxylating), EC 2.3.1.0
   H+ + Malonyl-acyl-carrierprotein- + 8-methyl-decanoyl-ACP => CO2 + ACP + 10-methyl-3-oxo-dodecanoyl-ACP  (cytosol)
   Genes: (FNEB6-bin-6_CDS_7430 or FNEB6-bin-6_CDS_7624 or FNEB6-bin-6_CDS_5082 or FNEB6-bin-6_CDS_7425) and (FNEB6-bin-6_CDS_7123 or FNEB6-bin-6_CDS_7064)

195. 10-methyl-3-oxo-dodecanoyl-ACP:NADP+ oxidoreductase, EC 1.1.1.0
   NADPH + H+ + 10-methyl-3-oxo-dodecanoyl-ACP <=> NADP + 10-methyl-3-hydroxy-dodecanoyl-ACP  (cytosol)
   Genes: FNEB6-bin-6_CDS_7436 or FNEB6-bin-6_CDS_4865 or FNEB6-bin-6_CDS_7427 or FNEB6-bin-6_CDS_8137 or FNEB6-bin-6_CDS_7670 or FNEB6-bin-6_CDS_5417 or FNEB6-bin-6_CDS_8203 or FNEB6-bin-6_CDS_5706 or FNEB6-bin-6_CDS_8123 or FNEB6-bin-6_CDS_7424 or FNEB6-bin-6_CDS_8101 or FNEB6-bin-6_CDS_6382

196. D ribose aldose ketose isomerase, EC 5.3.1.20
   D-Ribose <=> D-Ribulose  (cytosol)
   Genes: FNEB6-bin-6_CDS_7870

197. NCAIR synthetase and NCAIR mutase
   ATP + H2CO3 + AIR => ADP + Phosphate + H+ + 5'-Phosphoribosyl-4-carboxy-5-aminoimidazole  (cytosol)
   Genes: FNEB6-bin-6_CDS_6395 and FNEB6-bin-6_CDS_6394

198. 14-methyl-trans-pentadec-2-enoyl-ACP:NAD+ oxidoreductase (A-specific), EC 1.3.1.0
   NADH + H+ + 14-methyl-trans-pentadec-2-enoyl-ACP => NAD + 14-methyl-pentadecanoyl-ACP  (cytosol)
   Genes: FNEB6-bin-6_CDS_5144

199. 13-methyl-trans-tetra-dec-2-enoyl-ACP:NAD+ oxidoreductase (A-specific), EC 1.3.1.0
   NADH + H+ + 13-methyl-trans-tetra-dec-2-enoyl-ACP => NAD + 13-methyl-tetra-decanoyl-ACP  (cytosol)
   Genes: FNEB6-bin-6_CDS_5144

200. 13-methyl-tetra-decanoyl-ACP:malonyl-[acyl-carrier-protein] C-acyltransferase (decarboxylating), EC 2.3.1.0
   H+ + Malonyl-acyl-carrierprotein- + 13-methyl-tetra-decanoyl-ACP => CO2 + ACP + 15-methyl-3-oxo-hexa-decanoyl-ACP  (cytosol)
   Genes: (FNEB6-bin-6_CDS_7430 or FNEB6-bin-6_CDS_7624 or FNEB6-bin-6_CDS_5082 or FNEB6-bin-6_CDS_7425) and (FNEB6-bin-6_CDS_7123 or FNEB6-bin-6_CDS_7064)

201. 15-methyl-3-oxo-hexa-decanoyl-ACP:NADP+ oxidoreductase, EC 1.1.1.0
   NADPH + H+ + 15-methyl-3-oxo-hexa-decanoyl-ACP <=> NADP + 15-methyl-3-hydroxy-hexa-decanoyl-ACP  (cytosol)
   Genes: FNEB6-bin-6_CDS_7427 or FNEB6-bin-6_CDS_8137 or FNEB6-bin-6_CDS_7436 or FNEB6-bin-6_CDS_4865 or FNEB6-bin-6_CDS_5706 or FNEB6-bin-6_CDS_5417 or FNEB6-bin-6_CDS_8203 or FNEB6-bin-6_CDS_7670 or FNEB6-bin-6_CDS_8101 or FNEB6-bin-6_CDS_6382 or FNEB6-bin-6_CDS_8123 or FNEB6-bin-6_CDS_7424

202. 10-methyl-trans-undec-2-enoyl-ACP:NAD+ oxidoreductase (A-specific), EC 1.3.1.0
   NADH + H+ + 10-methyl-trans-undec-2-enoyl-ACP => NAD + 10-methyl-undecanoyl-ACP  (cytosol)
   Genes: FNEB6-bin-6_CDS_5144

203. 10-methyl-undecanoyl-ACP:malonyl-[acyl-carrier-protein] C-acyltransferase (decarboxylating), EC 2.3.1.0
   H+ + Malonyl-acyl-carrierprotein- + 10-methyl-undecanoyl-ACP => CO2 + ACP + 12-methyl-3-oxo-tridecanoyl-ACP  (cytosol)
   Genes: (FNEB6-bin-6_CDS_7123 or FNEB6-bin-6_CDS_7064) and (FNEB6-bin-6_CDS_7425 or FNEB6-bin-6_CDS_5082 or FNEB6-bin-6_CDS_7430 or FNEB6-bin-6_CDS_7624)

204. 12-methyl-3-oxo-tridecanoyl-ACP:NADP+ oxidoreductase, EC 1.1.1.0
   NADPH + H+ + 12-methyl-3-oxo-tridecanoyl-ACP <=> NADP + 12-methyl-3-hydroxy-tridecanoyl-ACP  (cytosol)
   Genes: FNEB6-bin-6_CDS_6382 or FNEB6-bin-6_CDS_8101 or FNEB6-bin-6_CDS_8123 or FNEB6-bin-6_CDS_7424 or FNEB6-bin-6_CDS_7427 or FNEB6-bin-6_CDS_8137 or FNEB6-bin-6_CDS_7436 or FNEB6-bin-6_CDS_4865 or FNEB6-bin-6_CDS_5706 or FNEB6-bin-6_CDS_8203 or FNEB6-bin-6_CDS_5417 or FNEB6-bin-6_CDS_7670

205. 6-methyl-trans-hept-2-enoyl-ACP:NAD+ oxidoreductase (A-specific), EC 1.3.1.0
   NADH + H+ + 6-methyl-trans-hept-2-enoyl-ACP => NAD + 6-methyl-heptanoyl-ACP  (cytosol)
   Genes: FNEB6-bin-6_CDS_5144

206. 6-methyl-heptanoyl-ACP:malonyl-[acyl-carrier-protein] C-acyltransferase (decarboxylating), EC 2.3.1.0
   H+ + Malonyl-acyl-carrierprotein- + 6-methyl-heptanoyl-ACP => CO2 + ACP + 8-methyl-3-oxo-nonanoyl-ACP  (cytosol)
   Genes: (FNEB6-bin-6_CDS_7123 or FNEB6-bin-6_CDS_7064) and (FNEB6-bin-6_CDS_5082 or FNEB6-bin-6_CDS_7425 or FNEB6-bin-6_CDS_7430 or FNEB6-bin-6_CDS_7624)

207. 8-methyl-3-oxo-nonanoyl-ACP:NADP+ oxidoreductase, EC 1.1.1.0
   NADPH + H+ + 8-methyl-3-oxo-nonanoyl-ACP <=> NADP + 8-methyl-3-hydroxy-nonanoyl-ACP  (cytosol)
   Genes: FNEB6-bin-6_CDS_8123 or FNEB6-bin-6_CDS_7424 or FNEB6-bin-6_CDS_6382 or FNEB6-bin-6_CDS_8101 or FNEB6-bin-6_CDS_7436 or FNEB6-bin-6_CDS_4865 or FNEB6-bin-6_CDS_8137 or FNEB6-bin-6_CDS_7427 or FNEB6-bin-6_CDS_5417 or FNEB6-bin-6_CDS_7670 or FNEB6-bin-6_CDS_8203 or FNEB6-bin-6_CDS_5706

208. guanylate kinase (GMP:dATP)
   H+ + dATP + GMP <=> GDP + dADP  (cytosol)
   Genes: FNEB6-bin-6_CDS_6293

209. rxn03282, EC 1.1.1.1
   NAD + 5beta-Cholestane-3alpha,7alpha,26-triol <=> NADH + H+ + 3alpha,7alpha-Dihydroxy-5beta-cholestan-26-al  (cytosol)
   Genes: FNEB6-bin-6_CDS_8779 or FNEB6-bin-6_CDS_7951 or FNEB6-bin-6_CDS_6754 or FNEB6-bin-6_CDS_8536 or FNEB6-bin-6_CDS_5260 or FNEB6-bin-6_CDS_7645

210. acyl-CoA dehydrogenase (octanoyl-CoA)
   NADH + H+ + (2E)-Octenoyl-CoA => NAD + Octanoyl-CoA  (cytosol)
   Genes: FNEB6-bin-6_CDS_6390

211. 3-Phospho-D-erythronate hydro-lyase, EC 4.2.1.11
   3-Phospho-D-erythronate <=> H2O + Phosphoenol-4-deoxy-3-tetrulosonate  (cytosol)
   Genes: FNEB6-bin-6_CDS_7766

212. alpha-N-arabinofuranosidase, EC 3.2.1.55
   2 H2O + Arabinan => 3 L-Arabinose  (cytosol)
   Genes: (FNEB6-bin-6_CDS_5734 or FNEB6-bin-6_CDS_8079) or (FNEB6-bin-6_CDS_5733 or FNEB6-bin-6_CDS_8078)

213. Ferrocytochrome-c:oxygen oxidoreductase, EC 1.7.2.1, 1.9.3.1
   O2 + 4 H+ + 4 Cytochrome c2+ <=> 2 H2O + 4 Cytochrome c3+  (cytosol)
   Genes: FNEB6-bin-6_CDS_7372 or FNEB6-bin-6_CDS_7090 or FNEB6-bin-6_CDS_7093 or FNEB6-bin-6_CDS_7089 or FNEB6-bin-6_CDS_7371 or FNEB6-bin-6_CDS_7371

214. alpha-D-Hexose 1-phosphate 1,6-phosphomutase, EC 5.4.2.2
   alpha-D-Hexose 1-phosphate <=> alpha-D-Hexose 6-phosphate  (cytosol)
   Genes: FNEB6-bin-6_CDS_5583 or FNEB6-bin-6_CDS_8520 or FNEB6-bin-6_CDS_7595

215. aldehyde dehydrogenase (aminoacetaldehyde, NAD)
   H2O + NAD + Aminoacetaldehyde => NADH + Glycine + 2 H+  (cytosol)
   Genes: FNEB6-bin-6_CDS_5258 or FNEB6-bin-6_CDS_6504

216. Acetyl-CoA:maltose O-acetyltransferase, EC 2.3.1.79
   Acetyl-CoA + Maltose => CoA + Acetyl-maltose  (cytosol)
   Genes: FNEB6-bin-6_CDS_6939

217. Isonocardicin A epimerase, EC 5.1.1.14
   Isonocardicin A <=> Nocardicin A  (cytosol)
   Genes: FNEB6-bin-6_CDS_6455

218. aminopeptidase, EC 3.4.13.18
   H2O + Ala-Leu => L-Alanine + L-Leucine  (cytosol)
   Genes: FNEB6-bin-6_CDS_5776 or FNEB6-bin-6_CDS_5213

219. Secondary_alcohol:NAD+ oxidoreductase, EC 1.1.1.1
   NAD + Secondary alcohol <=> NADH + H+ + Ketone  (cytosol)
   Genes: FNEB6-bin-6_CDS_7951 or FNEB6-bin-6_CDS_6754 or FNEB6-bin-6_CDS_8536 or FNEB6-bin-6_CDS_5260 or FNEB6-bin-6_CDS_7645 or FNEB6-bin-6_CDS_8779

220. acyl-CoA dehydrogenase (tetradecanoyl-CoA)
   NADH + H+ + (2E)-Tetradecenoyl-CoA => NAD + Myristoyl-CoA  (cytosol)
   Genes: FNEB6-bin-6_CDS_6390

221. FACOAL170(anteiso), EC 6.2.1.3
   ATP + CoA + fa12 => PPi + AMP + fa12coa  (cytosol)
   Genes: FNEB6-bin-6_CDS_6889 or FNEB6-bin-6_CDS_6352

222. Steryl-ester acylhydrolase, EC 3.1.1.13
   H2O + Steryl ester <=> Carboxylic acid + H+ + Sterol  (cytosol)
   Genes: FNEB6-bin-6_CDS_5224 or FNEB6-bin-6_CDS_6051 or FNEB6-bin-6_CDS_7203

223. Acyl-CoA hydrolase, EC 3.1.2.18, 3.1.2.19, 3.1.2.20
   H2O + Acyl-CoA <=> CoA + Carboxylic acid + 2 H+  (cytosol)
   Genes: FNEB6-bin-6_CDS_7988

224. rxn07056, EC 3.5.1.1, 3.5.1.12, 3.5.1.19
   H2O + Amide <=> NH3 + Carboxylic acid  (cytosol)
   Genes: FNEB6-bin-6_CDS_7572 or FNEB6-bin-6_CDS_4695 or FNEB6-bin-6_CDS_5584

225. aldehyde dehydrogenase (glyoxylate, NAD)
   H2O + NAD + Glyoxalate <=> NADH + 2 H+ + Oxalate  (cytosol)
   Genes: FNEB6-bin-6_CDS_6504 or FNEB6-bin-6_CDS_5258

226. alpha-L-fucoside fucohydrolase, EC 3.2.1.51
   H2O + alpha-L-Fucoside <=> Alcohol + L-Fucose  (cytosol)
   Genes: FNEB6-bin-6_CDS_5734 or FNEB6-bin-6_CDS_8079

227. 6-Phospho-beta-D-galactoside 6-phosphogalactohydrolase, EC 3.2.1.85
   H2O + 6-Phospho-beta-D-galactoside <=> Alcohol + H+ + 6-Phospho-D-galactose  (cytosol)
   Genes: FNEB6-bin-6_CDS_4841

228. acyl-CoA dehydrogenase (hexadecanoyl-CoA)
   NADH + H+ + (2E)-Hexadecenoyl-CoA => NAD + Palmitoyl-CoA  (cytosol)
   Genes: FNEB6-bin-6_CDS_6390

229. acyl-CoA dehydrogenase (decanoyl-CoA)
   NADH + H+ + (2E)-Decenoyl-CoA => NAD + Decanoyl-CoA  (cytosol)
   Genes: FNEB6-bin-6_CDS_6390

230. fatty-acid--CoA ligase (hexadecenoate), peroxisomal
   ATP + CoA + hexadecenoate => PPi + AMP + Hexadecenoyl-CoA  (cytosol)
   Genes: FNEB6-bin-6_CDS_6352 or FNEB6-bin-6_CDS_6889

231. UDPglucosamine 4-epimerase, EC 5.1.3.16
   UDP-glucosamine <=> UDP-galactosamine  (cytosol)
   Genes: FNEB6-bin-6_CDS_6091 or FNEB6-bin-6_CDS_4916 or FNEB6-bin-6_CDS_6912

232. 3-Phospho-D-glyceroyl phosphate phosphohydrolase, EC 3.6.1.7
   H2O + 1,3-Bisphospho-D-glycerate => Phosphate + H+ + 3-Phosphoglycerate  (cytosol)
   Genes: FNEB6-bin-6_CDS_5633

233. 11-methyl-trans-dodec-2-enoyl-ACP:NAD+ oxidoreductase (A-specific), EC 1.3.1.0
   NADH + H+ + 11-methyl-trans-dodec-2-enoyl-ACP => NAD + 11-methyl-dodecanoyl-ACP  (cytosol)
   Genes: FNEB6-bin-6_CDS_5144

234. 11-methyl-dodecanoyl-ACP:malonyl-[acyl-carrier-protein] C-acyltransferase (decarboxylating), EC 2.3.1.0
   H+ + Malonyl-acyl-carrierprotein- + 11-methyl-dodecanoyl-ACP => CO2 + ACP + 13-methyl-3-oxo-tetra-decanoyl-ACP  (cytosol)
   Genes: (FNEB6-bin-6_CDS_7425 or FNEB6-bin-6_CDS_5082 or FNEB6-bin-6_CDS_7624 or FNEB6-bin-6_CDS_7430) and (FNEB6-bin-6_CDS_7123 or FNEB6-bin-6_CDS_7064)

235. 13-methyl-3-oxo-tetra-decanoyl-ACP:NADP+ oxidoreductase, EC 1.1.1.0
   NADPH + H+ + 13-methyl-3-oxo-tetra-decanoyl-ACP <=> NADP + 13-methyl-3-hydroxy-tetra-decanoyl-ACP  (cytosol)
   Genes: FNEB6-bin-6_CDS_6382 or FNEB6-bin-6_CDS_8101 or FNEB6-bin-6_CDS_7424 or FNEB6-bin-6_CDS_8123 or FNEB6-bin-6_CDS_8203 or FNEB6-bin-6_CDS_5417 or FNEB6-bin-6_CDS_7670 or FNEB6-bin-6_CDS_5706 or FNEB6-bin-6_CDS_4865 or FNEB6-bin-6_CDS_7436 or FNEB6-bin-6_CDS_8137 or FNEB6-bin-6_CDS_7427

236. teichuronic acid (n=45), unlinked, GalNAc-GlcA repeated
   45 UDPglucuronate + 45 UDP-N-acetyl-D-galactosamine <=> 45 UDP + 45 UMP + teichuronic acid (GlcA + GalNac, 45 repeating unit)  (cytosol)
   Genes: FNEB6-bin-6_CDS_6814

237. 2-Acetolactate methylmutase, EC 5.4.99.3
   ALCTT <=> 2-Oxo-3-hydroxyisovalerate  (cytosol)
   Genes: FNEB6-bin-6_CDS_6677

238. ATP:erythritol 4-phosphotransferase, EC 2.7.1.27
   ATP + Phycite <=> ADP + D-Erythritol 4-phosphate  (cytosol)
   Genes: FNEB6-bin-6_CDS_4692

239. 3-Oxooctodecanoyl-ACP:malonyl-[acyl-carrier-protein] C-acyltransferase (decarboxylating), EC 2.3.1.0
   H+ + hexadecanoyl-acp + Malonyl-acyl-carrierprotein- => CO2 + ACP + 3-Oxooctodecanoyl-ACP  (cytosol)
   Genes: (FNEB6-bin-6_CDS_7624 or FNEB6-bin-6_CDS_7430 or FNEB6-bin-6_CDS_5082 or FNEB6-bin-6_CDS_7425) and (FNEB6-bin-6_CDS_7123 or FNEB6-bin-6_CDS_7064)

240. 3-Hydroxyoctodecanoyl-ACP:NADP+ oxidoreductase, EC 1.1.1.0
   NADPH + H+ + 3-Oxooctodecanoyl-ACP <=> NADP + 3-Hydroxyoctodecanoyl-ACP  (cytosol)
   Genes: FNEB6-bin-6_CDS_6382 or FNEB6-bin-6_CDS_8101 or FNEB6-bin-6_CDS_7424 or FNEB6-bin-6_CDS_8123 or FNEB6-bin-6_CDS_5417 or FNEB6-bin-6_CDS_8203 or FNEB6-bin-6_CDS_7670 or FNEB6-bin-6_CDS_5706 or FNEB6-bin-6_CDS_7436 or FNEB6-bin-6_CDS_4865 or FNEB6-bin-6_CDS_8137 or FNEB6-bin-6_CDS_7427

241. isopentadecanoyl-lipoteichoic acid synthesis (n=24), linked, N-acetylglucosamine substituted, EC 2.7.8.-
   24 UDP-N-acetylglucosamine + Isopentadecanoyllipoteichoic acid (n=24), linked, unsubstituted <=> 24 UDP + Isopentadecanoyllipoteichoic acid (n=24), linked, N-acetyl-D-glucosamine  (cytosol)
   Genes: FNEB6-bin-6_CDS_6095 or FNEB6-bin-6_CDS_6911

242. ATP:viomycin O-phosphotransferase, EC 2.7.1.103
   ATP + Viomycin <=> ADP + H+ + O-Phosphoviomycin  (cytosol)
   Genes: FNEB6-bin-6_CDS_7264

243. 10-methyl-trans-dodec-2-enoyl-ACP:NAD+ oxidoreductase (A-specific), EC 1.3.1.0
   NADH + H+ + 10-methyl-trans-dodec-2-enoyl-ACP => NAD + 10-methyl-dodecanoyl-ACP  (cytosol)
   Genes: FNEB6-bin-6_CDS_5144

244. 10-methyl-dodecanoyl-ACP:malonyl-[acyl-carrier-protein] C-acyltransferase (decarboxylating), EC 2.3.1.0
   H+ + Malonyl-acyl-carrierprotein- + 10-methyl-dodecanoyl-ACP => CO2 + ACP + 12-methyl-3-oxo-tetra-decanoyl-ACP  (cytosol)
   Genes: (FNEB6-bin-6_CDS_5082 or FNEB6-bin-6_CDS_7425 or FNEB6-bin-6_CDS_7430 or FNEB6-bin-6_CDS_7624) and (FNEB6-bin-6_CDS_7123 or FNEB6-bin-6_CDS_7064)

245. 12-methyl-3-oxo-tetra-decanoyl-ACP:NADP+ oxidoreductase, EC 1.1.1.0
   NADPH + H+ + 12-methyl-3-oxo-tetra-decanoyl-ACP <=> NADP + 12-methyl-3-hydroxy-tetra-decanoyl-ACP  (cytosol)
   Genes: FNEB6-bin-6_CDS_4865 or FNEB6-bin-6_CDS_7436 or FNEB6-bin-6_CDS_7427 or FNEB6-bin-6_CDS_8137 or FNEB6-bin-6_CDS_7670 or FNEB6-bin-6_CDS_5417 or FNEB6-bin-6_CDS_8203 or FNEB6-bin-6_CDS_5706 or FNEB6-bin-6_CDS_8123 or FNEB6-bin-6_CDS_7424 or FNEB6-bin-6_CDS_8101 or FNEB6-bin-6_CDS_6382

246. ATP:protein-L-histidine N(pi)-phosphotransferase, EC 2.7.13.1
   ATP + Protein histidine <=> ADP + H+ + Protein N-pros-phosphohistidine  (cytosol)
   Genes: FNEB6-bin-6_CDS_7829 or FNEB6-bin-6_CDS_8801

247. isoheptadecanoyl-lipoteichoic acid synthesis (n=24), linked, N-acetylglucosamine substituted, EC 2.7.8.-
   24 UDP-N-acetylglucosamine + Isoheptadecanoyllipoteichoic acid (n=24), linked, unsubstituted <=> 24 UDP + Isoheptadecanoyllipoteichoic acid (n=24), linked, N-acetyl-D-glucosamine  (cytosol)
   Genes: FNEB6-bin-6_CDS_6095 or FNEB6-bin-6_CDS_6911

248. L-Serine hydro-lyase (adding homocysteine), EC 4.2.1.22
   L-Serine + Selenohomocysteine <=> H2O + Selenocystathionine  (cytosol)
   Genes: FNEB6-bin-6_CDS_8609

249. FACOAL140(ISO), EC 6.2.1.3
   ATP + CoA + fa1 => PPi + AMP + fa1coa  (cytosol)
   Genes: FNEB6-bin-6_CDS_6352 or FNEB6-bin-6_CDS_6889

250. rxn11599, EC 3.5.2.6
   H+ + Benzylpenicilloic acid <=> H2O + Penicillin G  (cytosol)
   Genes: FNEB6-bin-6_CDS_8851 or FNEB6-bin-6_CDS_5191 or FNEB6-bin-6_CDS_4834

251. 9-methyl-trans-dec-2-enoyl-ACP:NAD+ oxidoreductase (A-specific), EC 1.3.1.0
   NADH + H+ + 9-methyl-trans-dec-2-enoyl-ACP => NAD + 9-methyl-decanoyl-ACP  (cytosol)
   Genes: FNEB6-bin-6_CDS_5144

252. 9-methyl-decanoyl-ACP:malonyl-[acyl-carrier-protein] C-acyltransferase (decarboxylating), EC 2.3.1.0
   H+ + Malonyl-acyl-carrierprotein- + 9-methyl-decanoyl-ACP => CO2 + ACP + 11-methyl-3-oxo-dodecanoyl-ACP  (cytosol)
   Genes: (FNEB6-bin-6_CDS_7624 or FNEB6-bin-6_CDS_7430 or FNEB6-bin-6_CDS_7425 or FNEB6-bin-6_CDS_5082) and (FNEB6-bin-6_CDS_7123 or FNEB6-bin-6_CDS_7064)

253. 11-methyl-3-oxo-dodecanoyl-ACP:NADP+ oxidoreductase, EC 1.1.1.0
   NADPH + H+ + 11-methyl-3-oxo-dodecanoyl-ACP <=> NADP + 11-methyl-3-hydroxy-dodecanoyl-ACP  (cytosol)
   Genes: FNEB6-bin-6_CDS_6382 or FNEB6-bin-6_CDS_8101 or FNEB6-bin-6_CDS_7424 or FNEB6-bin-6_CDS_8123 or FNEB6-bin-6_CDS_8203 or FNEB6-bin-6_CDS_5417 or FNEB6-bin-6_CDS_7670 or FNEB6-bin-6_CDS_5706 or FNEB6-bin-6_CDS_4865 or FNEB6-bin-6_CDS_7436 or FNEB6-bin-6_CDS_7427 or FNEB6-bin-6_CDS_8137

254. 4-methyl-trans-pent-2-enoyl-ACP:NAD+ oxidoreductase (A-specific), EC 1.3.1.0
   NADH + H+ + 4-methyl-trans-pent-2-enoyl-ACP => NAD + 4-methyl-pentanoyl-ACP  (cytosol)
   Genes: FNEB6-bin-6_CDS_5144

255. 4-methyl-pentanoyl-ACP:malonyl-[acyl-carrier-protein] C-acyltransferase (decarboxylating), EC 2.3.1.0
   H+ + Malonyl-acyl-carrierprotein- + 4-methyl-pentanoyl-ACP => CO2 + ACP + 6-methyl-3-oxo-heptanoyl-ACP  (cytosol)
   Genes: (FNEB6-bin-6_CDS_7624 or FNEB6-bin-6_CDS_7430 or FNEB6-bin-6_CDS_5082 or FNEB6-bin-6_CDS_7425) and (FNEB6-bin-6_CDS_7064 or FNEB6-bin-6_CDS_7123)

256. 6-methyl-3-oxo-heptanoyl-ACP:NADP+ oxidoreductase, EC 1.1.1.0
   NADPH + H+ + 6-methyl-3-oxo-heptanoyl-ACP <=> NADP + 6-methyl-3-hydroxy-heptanoyl-ACP  (cytosol)
   Genes: FNEB6-bin-6_CDS_8101 or FNEB6-bin-6_CDS_6382 or FNEB6-bin-6_CDS_8123 or FNEB6-bin-6_CDS_7424 or FNEB6-bin-6_CDS_8137 or FNEB6-bin-6_CDS_7427 or FNEB6-bin-6_CDS_7436 or FNEB6-bin-6_CDS_4865 or FNEB6-bin-6_CDS_5706 or FNEB6-bin-6_CDS_8203 or FNEB6-bin-6_CDS_5417 or FNEB6-bin-6_CDS_7670

257. 12-methyl-trans-tridec-2-enoyl-ACP:NAD+ oxidoreductase (A-specific), EC 1.3.1.0
   NADH + H+ + 12-methyl-trans-tridec-2-enoyl-ACP => NAD + 12-methyl-tridecanoyl-ACP  (cytosol)
   Genes: FNEB6-bin-6_CDS_5144

258. 12-methyl-tridecanoyl-ACP:malonyl-[acyl-carrier-protein] C-acyltransferase (decarboxylating), EC 2.3.1.0
   H+ + Malonyl-acyl-carrierprotein- + 12-methyl-tridecanoyl-ACP => CO2 + ACP + 14-methyl-3-oxo-pentadecanoyl-ACP  (cytosol)
   Genes: (FNEB6-bin-6_CDS_7123 or FNEB6-bin-6_CDS_7064) and (FNEB6-bin-6_CDS_7425 or FNEB6-bin-6_CDS_5082 or FNEB6-bin-6_CDS_7624 or FNEB6-bin-6_CDS_7430)

259. 14-methyl-3-oxo-pentadecanoyl-ACP:NADP+ oxidoreductase, EC 1.1.1.0
   NADPH + H+ + 14-methyl-3-oxo-pentadecanoyl-ACP <=> NADP + 14-methyl-3-hydroxy-pentadecanoyl-ACP  (cytosol)
   Genes: FNEB6-bin-6_CDS_5706 or FNEB6-bin-6_CDS_5417 or FNEB6-bin-6_CDS_8203 or FNEB6-bin-6_CDS_7670 or FNEB6-bin-6_CDS_7427 or FNEB6-bin-6_CDS_8137 or FNEB6-bin-6_CDS_7436 or FNEB6-bin-6_CDS_4865 or FNEB6-bin-6_CDS_6382 or FNEB6-bin-6_CDS_8101 or FNEB6-bin-6_CDS_7424 or FNEB6-bin-6_CDS_8123

260. [Protein]-L-serine epimerase, EC 5.1.1.16
   Protein serine <=> [Protein]-D-serine  (cytosol)
   Genes: FNEB6-bin-6_CDS_5146

261. 4a-hydroxytetrahydrobiopterin hydro-lyase, EC 4.2.1.96
   4a-Hydroxytetrahydrobiopterin <=> H2O + Dihydrobiopterin  (cytosol)
   Genes: FNEB6-bin-6_CDS_8667

262. FACOAL170(ISO), EC 6.2.1.3
   ATP + CoA + fa11 => PPi + AMP + fa11coa  (cytosol)
   Genes: FNEB6-bin-6_CDS_6352 or FNEB6-bin-6_CDS_6889

263. cyclic 2,3-diphosphoglycerate synthase, EC 4.6.1.-
   ATP + DPG <=> ADP + Phosphate + H+ + cDPG  (cytosol)
   Genes: FNEB6-bin-6_CDS_5587

264. 4-Aminobenzoate carboxy-lyase, EC 4.1.1.24
   H+ + ABEE <=> CO2 + Aniline  (cytosol)
   Genes: FNEB6-bin-6_CDS_8194

265. 2-Aminobenzoate carboxy-lyase, EC 4.1.1.24
   H+ + Anthranilate <=> CO2 + Aniline  (cytosol)
   Genes: FNEB6-bin-6_CDS_8194

266. D glucose 6 phosphate aldose ketose isomerase, EC 5.3.1.9
   D-glucose-6-phosphate <=> D-fructose-6-phosphate  (cytosol)
   Genes: FNEB6-bin-6_CDS_6239 or FNEB6-bin-6_CDS_6640

267. ITP:D-fructose-6-phosphate 1-phosphotransferase, EC 2.7.1.11
   ITP + D-fructose-6-phosphate <=> H+ + IDP + D-fructose-1,6-bisphosphate  (cytosol)
   Genes: FNEB6-bin-6_CDS_6309

268. UTP:D-fructose-6-phosphate 1-phosphotransferase, EC 2.7.1.11
   UTP + D-fructose-6-phosphate <=> UDP + H+ + D-fructose-1,6-bisphosphate  (cytosol)
   Genes: FNEB6-bin-6_CDS_6309

269. ADP:D-fructose-6-phosphate 1-phosphotransferase, EC 2.7.1.146
   ADP + D-fructose-6-phosphate <=> AMP + 2 H+ + D-fructose-1,6-bisphosphate  (cytosol)
   Genes: FNEB6-bin-6_CDS_6127

270. CTP:D-fructose-6-phosphate 1-phosphotransferase, EC 2.7.1.11
   CTP + D-fructose-6-phosphate <=> H+ + CDP + D-fructose-1,6-bisphosphate  (cytosol)
   Genes: FNEB6-bin-6_CDS_6309

271. Acetyl-CoA:chloramphenicol O3-acetyltransferase, EC 2.3.1.28
   Acetyl-CoA + Chloramphenicol <=> CoA + Chloramphenicol 3-acetate  (cytosol)
   Genes: FNEB6-bin-6_CDS_4868

272. Lysolecithin 2,3-acylmutase, EC 5.4.1.1
   3-Lysolecithin <=> 2-Lysolecithin  (cytosol)
   Genes: FNEB6-bin-6_CDS_5561

273. 14-methyl-trans-hexa-dec-2-enoyl-ACP:NAD+ oxidoreductase (A-specific), EC 1.3.1.0
   NADH + H+ + 14-methyl-trans-hexa-dec-2-enoyl-ACP => NAD + 14-methyl-hexa-decanoyl-ACP  (cytosol)
   Genes: FNEB6-bin-6_CDS_5144

274. stearoyl-lipoteichoic acid synthesis (n=24), linked, N-acetylglucosamine substituted, EC 2.7.8.-
   24 UDP-N-acetylglucosamine + Stearoyllipoteichoic acid (n=24), linked, unsubstituted <=> 24 UDP + Stearoyllipoteichoic acid (n=24), linked, N-acetyl-D-glucosamine  (cytosol)
   Genes: FNEB6-bin-6_CDS_6911 or FNEB6-bin-6_CDS_6095

275. FACOAL150(ISO), EC 6.2.1.3
   ATP + CoA + fa3 => PPi + AMP + fa3coa  (cytosol)
   Genes: FNEB6-bin-6_CDS_6889 or FNEB6-bin-6_CDS_6352

276. 3-Hydroxy-2-methylpropanoate:NAD+ oxidoreductase, EC 1.1.1.31
   NAD + 3-Hydroxyisobutyrate <=> NADH + H+ + 3-Oxo-2-methylpropanoate  (cytosol)
   Genes: FNEB6-bin-6_CDS_6387

277. Dihydrolipoamide:NAD+ oxidoreductase, EC 1.8.1.4
   NAD + Dihydrolipoamide <=> NADH + H+ + Lipoamide  (cytosol)
   Genes: FNEB6-bin-6_CDS_4864 or (FNEB6-bin-6_CDS_7900 or FNEB6-bin-6_CDS_4864) or FNEB6-bin-6_CDS_5608

278. UDPgalactose D galactosyl 1 4 beta D glucosyl R beta 1 3 galactosyltransferase, EC 2.4.1.179
   UDP-galactose + D-Galactosyl-1,4-beta-D-glucosyl-R <=> UDP + D-Galactosyl-1,3-beta-D-galactosyl-1,4-beta-D-glucosyl-R  (cytosol)
   Genes: FNEB6-bin-6_CDS_5853

279. isohexadecanoyl-lipoteichoic acid synthesis (n=24), linked, N-acetylglucosamine substituted, EC 2.7.8.-
   24 UDP-N-acetylglucosamine + Isohexadecanoyllipoteichoic acid (n=24), linked, unsubstituted <=> 24 UDP + Isohexadecanoyllipoteichoic acid (n=24), linked, N-acetyl-D-glucosamine  (cytosol)
   Genes: FNEB6-bin-6_CDS_6095 or FNEB6-bin-6_CDS_6911

280. 4-methyl-trans-hex-2-enoyl-ACP:NAD+ oxidoreductase (A-specific), EC 1.3.1.0
   NADH + H+ + 4-methyl-trans-hex-2-enoyl-ACP => NAD + 4-methyl-hexanoyl-ACP  (cytosol)
   Genes: FNEB6-bin-6_CDS_5144

281. 4-methyl-hexanoyl-ACP:malonyl-[acyl-carrier-protein] C-acyltransferase (decarboxylating), EC 2.3.1.0
   H+ + Malonyl-acyl-carrierprotein- + 4-methyl-hexanoyl-ACP => CO2 + ACP + 6-methyl-3-oxo-octanoyl-ACP  (cytosol)
   Genes: (FNEB6-bin-6_CDS_7123 or FNEB6-bin-6_CDS_7064) and (FNEB6-bin-6_CDS_7425 or FNEB6-bin-6_CDS_5082 or FNEB6-bin-6_CDS_7430 or FNEB6-bin-6_CDS_7624)

282. 6-methyl-3-oxo-octanoyl-ACP:NADP+ oxidoreductase, EC 1.1.1.0
   NADPH + H+ + 6-methyl-3-oxo-octanoyl-ACP <=> NADP + 6-methyl-3-hydroxy-octanoyl-ACP  (cytosol)
   Genes: FNEB6-bin-6_CDS_7424 or FNEB6-bin-6_CDS_8123 or FNEB6-bin-6_CDS_8101 or FNEB6-bin-6_CDS_6382 or FNEB6-bin-6_CDS_5706 or FNEB6-bin-6_CDS_5417 or FNEB6-bin-6_CDS_7670 or FNEB6-bin-6_CDS_8203 or FNEB6-bin-6_CDS_7427 or FNEB6-bin-6_CDS_8137 or FNEB6-bin-6_CDS_7436 or FNEB6-bin-6_CDS_4865

283. 8-methyl-trans-non-2-enoyl-ACP:NAD+ oxidoreductase (A-specific), EC 1.3.1.0
   NADH + H+ + 8-methyl-trans-non-2-enoyl-ACP => NAD + 8-methyl-nonanoyl-ACP  (cytosol)
   Genes: FNEB6-bin-6_CDS_5144

284. 8-methyl-nonanoyl-ACP:malonyl-[acyl-carrier-protein] C-acyltransferase (decarboxylating), EC 2.3.1.0
   H+ + Malonyl-acyl-carrierprotein- + 8-methyl-nonanoyl-ACP => CO2 + ACP + 10-methyl-3-oxo-undecanoyl-ACP  (cytosol)
   Genes: (FNEB6-bin-6_CDS_7123 or FNEB6-bin-6_CDS_7064) and (FNEB6-bin-6_CDS_7425 or FNEB6-bin-6_CDS_5082 or FNEB6-bin-6_CDS_7430 or FNEB6-bin-6_CDS_7624)

285. 10-methyl-3-oxo-undecanoyl-ACP:NADP+ oxidoreductase, EC 1.1.1.0
   NADPH + H+ + 10-methyl-3-oxo-undecanoyl-ACP <=> NADP + 10-methyl-3-hydroxy-undecanoyl-ACP  (cytosol)
   Genes: FNEB6-bin-6_CDS_8203 or FNEB6-bin-6_CDS_5417 or FNEB6-bin-6_CDS_7670 or FNEB6-bin-6_CDS_5706 or FNEB6-bin-6_CDS_4865 or FNEB6-bin-6_CDS_7436 or FNEB6-bin-6_CDS_8137 or FNEB6-bin-6_CDS_7427 or FNEB6-bin-6_CDS_6382 or FNEB6-bin-6_CDS_8101 or FNEB6-bin-6_CDS_7424 or FNEB6-bin-6_CDS_8123

286. 1 4 alpha glucan branching enzyme
   Phosphate + Glycogen <=> Glucose-1-phosphate + glycogen(n-1)  (cytosol)
   Genes: FNEB6-bin-6_CDS_8104 or FNEB6-bin-6_CDS_5581 or FNEB6-bin-6_CDS_8812

287. Peptidoglycan subunit synthesis
   Undecaprenyl-diphospho-N-acetylmuramoyl--N-acetylglucosamine-L-ala-D-glu-meso-2-6-diaminopimeloyl-D-ala-D-ala + Peptidoglycan polymer (n-1 subunits) <=> Bactoprenyl diphosphate + Peptidoglycan polymer (n subunits)  (cytosol)
   Genes: FNEB6-bin-6_CDS_1607 or FNEB6-bin-6_CDS_4974

288. acyl-CoA dehydrogenase (dodecanoyl-CoA)
   NADH + H+ + (2E)-Dodecenoyl-CoA => NAD + Lauroyl-CoA  (cytosol)
   Genes: FNEB6-bin-6_CDS_6390

289. adenylate kinase (Inorganic triphosphate)
   AMP + Triphosphate <=> ADP + PPi  (cytosol)
   Genes: FNEB6-bin-6_CDS_8245

290. S Adenosyl L methionine unsaturated phospholipid methyltransferase methenylating, EC 2.1.1.16
   S-Adenosyl-L-methionine + Phospholipid olefinic fatty acid <=> S-Adenosyl-homocysteine + H+ + Phospholipid methylene fatty acid  (cytosol)
   Genes: FNEB6-bin-6_CDS_7357

291. Nitrogen:(NAD) oxidoreductase (N2O-forming), EC 1.7.99.6
   NADH + H+ + Nitrous oxide => H2O + NAD + N2  (cytosol)
   Genes: FNEB6-bin-6_CDS_8096

292. Monoamide of a dicarboxylic acid amidohydrolase, EC 3.5.1.3
   H2O + Monoamide of a dicarboxylic acid <=> NH3 + Dicarboxylate  (cytosol)
   Genes: FNEB6-bin-6_CDS_4695

293. Acetamide amidohydrolase, EC 3.5.1.4
   H2O + Acetamide => NH3 + Acetate  (cytosol)
   Genes: FNEB6-bin-6_CDS_5584

294. myristoyl-lipoteichoic acid synthesis (n=24), linked, N-acetylglucosamine substituted, EC 2.7.8.-
   24 UDP-N-acetylglucosamine + Myristoyllipoteichoic acid (n=24), linked, unsubstituted <=> 24 UDP + Myristoyllipoteichoic acid (n=24), linked, N-acetyl-D-glucosamine  (cytosol)
   Genes: FNEB6-bin-6_CDS_6095 or FNEB6-bin-6_CDS_6911

295. protein dithiol NADP oxidoreductase, EC 1.8.1.8
   NADP + Protein dithiol <=> NADPH + H+ + Protein disulfide  (cytosol)
   Genes: FNEB6-bin-6_CDS_6498

296. trans-Octodec-2-enoyl-ACP:NAD+ oxidoreductase (A-specific), EC 1.3.1.0
   NADH + H+ + trans-Octodec-2-enoyl-ACP => NAD + Octodecanoyl-ACP  (cytosol)
   Genes: FNEB6-bin-6_CDS_5144

297. 2-Methylpropanoyl-CoA:oxygen 2,3-oxidoreductase, EC 1.3.99.2
   O2 + 2 Isobutyryl-CoA => 2 H2O + 2 Methacrylyl-CoA  (cytosol)
   Genes: FNEB6-bin-6_CDS_6555 or FNEB6-bin-6_CDS_7937 or FNEB6-bin-6_CDS_6321

298. isotetradecanoyl-lipoteichoic acid synthesis (n=24), linked, N-acetylglucosamine substituted, EC 2.7.8.-
   24 UDP-N-acetylglucosamine + Isotetradecanoyllipoteichoic acid (n=24), linked, unsubstituted <=> 24 UDP + Isotetradecanoyllipoteichoic acid (n=24), linked, N-acetyl-D-glucosamine  (cytosol)
   Genes: FNEB6-bin-6_CDS_6911 or FNEB6-bin-6_CDS_6095

299. fatty-acid--CoA ligase (octadecenoate)
   ATP + CoA + octadecenoate => PPi + AMP + Octadecenoyl-CoA  (cytosol)
   Genes: FNEB6-bin-6_CDS_6889 or FNEB6-bin-6_CDS_6352

300. 5-methyl-trans-hex-2-enoyl-ACP:NAD+ oxidoreductase (A-specific), EC 1.3.1.0
   NADH + H+ + 5-methyl-trans-hex-2-enoyl-ACP => NAD + 5-methyl-hexanoyl-ACP  (cytosol)
   Genes: FNEB6-bin-6_CDS_5144

301. 5-methyl-hexanoyl-ACP:malonyl-[acyl-carrier-protein] C-acyltransferase (decarboxylating), EC 2.3.1.0
   H+ + Malonyl-acyl-carrierprotein- + 5-methyl-hexanoyl-ACP => CO2 + ACP + 7-methyl-3-oxo-octanoyl-ACP  (cytosol)
   Genes: (FNEB6-bin-6_CDS_7425 or FNEB6-bin-6_CDS_5082 or FNEB6-bin-6_CDS_7624 or FNEB6-bin-6_CDS_7430) and (FNEB6-bin-6_CDS_7064 or FNEB6-bin-6_CDS_7123)

302. 7-methyl-3-oxo-octanoyl-ACP:NADP+ oxidoreductase, EC 1.1.1.0
   NADPH + H+ + 7-methyl-3-oxo-octanoyl-ACP <=> NADP + 7-methyl-3-hydroxy-octanoyl-ACP  (cytosol)
   Genes: FNEB6-bin-6_CDS_5417 or FNEB6-bin-6_CDS_7670 or FNEB6-bin-6_CDS_8203 or FNEB6-bin-6_CDS_5706 or FNEB6-bin-6_CDS_7436 or FNEB6-bin-6_CDS_4865 or FNEB6-bin-6_CDS_7427 or FNEB6-bin-6_CDS_8137 or FNEB6-bin-6_CDS_8101 or FNEB6-bin-6_CDS_6382 or FNEB6-bin-6_CDS_7424 or FNEB6-bin-6_CDS_8123

303. 4-(phosphonooxy)threonine:NAD oxidoreductase, EC 1.1.1.262
   NAD + 4-(Phosphonooxy)-threonine <=> NADH + CO2 + 3-Amino-2-oxopropyl phosphate  (cytosol)
   Genes: FNEB6-bin-6_CDS_7060

304. Malonyl-CoA:anthranilate N-malonyltransferase, EC 2.3.1.113
   Malonyl-CoA + Anthranilate <=> CoA + N-Malonylanthranilate  (cytosol)
   Genes: FNEB6-bin-6_CDS_7340

305. biotin-carboxyl-carrier-protein:carbon-dioxide ligase (ADP-forming), EC 6.3.4.14
   ATP + H2CO3 + Holo-[carboxylase] <=> ADP + Phosphate + H+ + Carboxybiotin-carboxyl-carrier protein  (cytosol)
   Genes: (FNEB6-bin-6_CDS_7067 or FNEB6-bin-6_CDS_6695) and FNEB6-bin-6_CDS_7066

306. Acetyl-CoA:carbon-dioxide ligase (ADP-forming), EC 6.4.1.2
   Acetyl-CoA + Carboxybiotin-carboxyl-carrier protein => Malonyl-CoA + Holo-[carboxylase]  (cytosol)
   Genes: (FNEB6-bin-6_CDS_6059 or FNEB6-bin-6_CDS_8395) and (FNEB6-bin-6_CDS_7514 or FNEB6-bin-6_CDS_8395)